Synthesis and degradation of ketone bodies in Citrobacter amalonaticus
Subsystem of 35703.153 (emmamglass/ProbioticsAndWomensHealth), a genome-scale metabolic model of Citrobacter amalonaticus. It holds 4 reactions and 3 genes.
The model file names no subsystems; reactions are grouped by the subsystem or pathway that their identifiers have in BiGG, VMH, KEGG or MetaCyc, so a group may be only a fragment of its pathway.
Identifiers like hbe:BEI_1893 are KEGG genes, often of other species, which seem to stand in for this genome's matching genes.

reaction | equation | compartment | EC | gene rule | PMID
3-Hydroxybutanoate:Nad+ Oxidoreductase, Glyoxysome | (R)-3-Hydroxybutanoate + NAD ⇌ Acetoacetate + NADH + H+ | cytosol | 1.1.1.30 | hbe:BEI_1893 | -
Succinyl-Coa:Acetoacetate Coa-Transferase | Acetoacetate + Succinyl-CoA ⇌ Succinate + Acetoacetyl-CoA | cytosol | 2.8.3.5 | bfv:C628_06315 | -
Acetyl-Coa:Acetoacetyl-Coa C-Acetyltransferase (Thioester-Hydrolysing, Carboxymethyl-Forming) | H2O + Acetyl-CoA + Acetoacetyl-CoA → CoA + H+ + HMG-CoA | cytosol | 2.3.3.10, 4.1.3.5 | - | -
Hydroxymethylglutaryl Coenzyme A Lyase | HMG-CoA → Acetyl-CoA + Acetoacetate | cytosol | 4.1.3.4 | caf:AL524_06605 | -

Genes: hbe:BEI_1893, bfv:C628_06315, caf:AL524_06605